Path2Models BMID000000142343: Peptidoglycan biosynthesis
Organism: Streptococcus pneumoniae SPN034183
17 reactions and 15 genes.
The model assigns no subsystems; reactions are grouped by the KEGG pathway of their KEGG reaction, so a group may be only a fragment of its pathway. Arrows are two-way because the pipeline did not curate directions.

1. UDP-N-acetylmuramoyl-L-alanyl-D-glutamyl-meso-2,6-diaminoheptanedioate:D-alanyl-D-alanine ligase(ADP-forming) (MNXR5251_i), EC 6.3.2.10, 6.3.2.15
   H(+) + UDP-N-acetylmuramoyl-L-alanyl-D-glutamyl-6-carboxy-L-lysyl-D-alanyl-D-alanine + ADP + phosphate <-> UDP-N-acetylmuramoyl-L-alanyl-D-gamma-glutamyl-meso-2,6-diaminoheptanedioate(4-) + ATP + D-alanyl-D-alanine  (intracellular)
   Genes: SPN034183_14640

2. D-alanine:D-alanine ligase (ADP-forming) (MNXR614_i), EC 6.3.2.4
   H(+) + D-alanyl-D-alanine + ADP + phosphate <-> 2 D-alanine zwitterion + ATP  (intracellular)
   Genes: SPN034183_09540 or SPN034183_14650

3. UDP-N-acetylmuramoyl-L-alanyl-D-glutamyl-L-lysine:alanyl-D-alanine ligase (ADP-forming) (MNXR56012_i), EC 6.3.2.10
   H(+) + ADP + UDP-N-acetyl-alpha-D-muramoyl-L-alanyl-gamma-D-glutamyl-L-lysyl-D-alanyl-D-alanine + phosphate <-> ATP + D-alanyl-D-alanine + UDP-N-acetylmuramoyl-L-alanyl-D-gamma-glutamyl-L-lysine(3-)  (intracellular)
   Genes: SPN034183_14640

4. UDP-N-acetylmuramoyl-L-alanyl-D-glutamate:L-lysine gamma-ligase (ADP-forming) (MNXR55972_i), EC 6.3.2.7
   H(+) + ADP + UDP-N-acetylmuramoyl-L-alanyl-D-gamma-glutamyl-L-lysine(3-) + phosphate <-> ATP + L-lysinium(1+) + UDP-N-acetylmuramoyl-L-alanyl-D-glutamate(4-)  (intracellular)
   Genes: SPN034183_13400

5. UDP-N-acetylmuramoyl-L-alanyl-D-glutamate:(L)-meso-2,6-diaminoheptanedioate gamma-ligase (ADP-forming) (MNXR5186_i), EC 6.3.2.13
   H(+) + UDP-N-acetylmuramoyl-L-alanyl-D-gamma-glutamyl-meso-2,6-diaminoheptanedioate(4-) + ADP + phosphate <-> ATP + meso-2,6-diaminopimelic acid dizwitterion + UDP-N-acetylmuramoyl-L-alanyl-D-glutamate(4-)  (intracellular)
   Genes: SPN034183_13930

6. UDP-N-acetylmuramoyl-L-alanine:D-glutamate ligase(ADP-forming) (MNXR5205_i), EC 6.3.2.9
   H(+) + ADP + phosphate + UDP-N-acetylmuramoyl-L-alanyl-D-glutamate(4-) <-> UDP-N-acetylmuramoyl-L-alaninate(3-) + ATP + D-glutamate  (intracellular)
   Genes: SPN034183_06320

7. UDP-N-acetylmuramate:L-alanine ligase (ADP-forming) (MNXR55986_i), EC 6.3.2.8
   H(+) + UDP-N-acetylmuramoyl-L-alaninate(3-) + ADP + phosphate <-> ATP + L-alanine zwitterion + UDP-N-acetyl-alpha-D-muramate  (intracellular)
   Genes: SPN034183_13320

8. UDP-N-acetylmuramate:NADP+ oxidoreductase (MNXR56251_i), EC 1.1.1.158
   H(+) + NADH(2-) + UDP-N-acetyl-3-O-(1-carboxylatovinyl)-alpha-D-glucosamine <-> UDP-N-acetyl-alpha-D-muramate + NAD(+)  (intracellular)
   Genes: SPN034183_12210

9. UDP-N-acetylmuramate:NADP+ oxidoreductase (MNXR55988_i), EC 1.1.1.158
   H(+) + UDP-N-acetyl-3-O-(1-carboxylatovinyl)-alpha-D-glucosamine + NADPH <-> NADP(+) + UDP-N-acetyl-alpha-D-muramate  (intracellular)
   Genes: SPN034183_12210

10. undecaprenyl-diphosphate phosphohydrolase (MNXR56541_i), EC 3.6.1.27
   H2O + Undecaprenyl diphosphate <-> H(+) + ditrans,octacis-undecaprenyl phosphate + phosphate  (intracellular)
   Genes: SPN034183_04450

11. UDPMurAc(oyl-L-Ala-D-gamma-Glu-L-Lys-D-Ala-D-Ala):undecaprenyl-phosphate phospho-N-acetylmuramoyl-pentapeptide-transferase (MNXR59903_i), EC 2.7.8.13
   undecaprenyldiphosphonato-N-acetylmuramoyl-L-alanyl-D-gamma-glutamyl-L-lysyl-D-alanyl-D-alanine + UMP(2-) <-> UDP-N-acetyl-alpha-D-muramoyl-L-alanyl-gamma-D-glutamyl-L-lysyl-D-alanyl-D-alanine + ditrans,octacis-undecaprenyl phosphate  (intracellular)
   Genes: SPN034183_03530

12. UDP-N-acetylmuramoyl-L-alanyl-gamma-D-glutamyl-meso-2,6-diaminopimeloyl-D-alanyl-D-alanine:undecaprenyl-phosphate phospho-N-acetylmuramoyl-pentapeptide-transferase (MNXR36199_i), EC 2.7.8.13
   UDP-N-acetylmuramoyl-L-alanyl-D-glutamyl-6-carboxy-L-lysyl-D-alanyl-D-alanine + ditrans,octacis-undecaprenyl phosphate <-> N-acetylmuramoyl-L-alanyl-D-glutamyl-meso-2,6-diaminopimelyl-D-alanyl-D-alanine-diphosphoundecaprenol + UMP(2-)  (intracellular)
   Genes: SPN034183_03530

13. UDP-N-acetyl-D-glucosamine:undecaprenyl-diphospho-N-acetylmuramoyl-L-alanyl-gamma-D-glutamyl-meso-2,6-diaminopimeloyl-D-alanyl-D-alanine 4-beta-N-acetylglucosaminlytransferase (MNXR55985_i), EC 2.4.1.227
   H(+) + N-acetylmuramoyl-L-alanyl-D-glutamyl-meso-2,6-diaminopimelyl-D-alanyl-D-alanine-diphosphoundecaprenyl-N-acetylglucosamine + UDP <-> N-acetylmuramoyl-L-alanyl-D-glutamyl-meso-2,6-diaminopimelyl-D-alanyl-D-alanine-diphosphoundecaprenol + UDP-N-acetyl-alpha-D-glucosamine(2-)  (intracellular)
   Genes: SPN034183_06330

14. Phosphoenolpyruvate:UDP-N-acetyl-D-glucosamine 1-carboxyvinyl-transferase (MNXR55980_i), EC 2.5.1.7
   UDP-N-acetyl-alpha-D-glucosamine(2-) + phosphoenolpyruvate <-> UDP-N-acetyl-3-O-(1-carboxylatovinyl)-alpha-D-glucosamine + phosphate  (intracellular)
   Genes: SPN034183_09920 or SPN034183_17290

15. UDP-N-acetyl-D-glucosamine:N-acetyl-alpha-D-muramyl(oyl-L-Ala-gamma-D-Glu-L-Lys-D-Ala-D-Ala)-diphosphoundecaprenol 4-beta-N-acetylglucosaminlytransferase (MNXR55984_i), EC 2.4.1.227
   H(+) + undecaprenyldiphosphonato-N-acetyl-(N-acetylglucosaminyl)muramoyl-L-alanyl-gamma-D-glutamyl-L-lysyl-D-alanyl-D-alanine + UDP <-> undecaprenyldiphosphonato-N-acetylmuramoyl-L-alanyl-D-gamma-glutamyl-L-lysyl-D-alanyl-D-alanine + UDP-N-acetyl-alpha-D-glucosamine(2-)  (intracellular)
   Genes: SPN034183_06330

16. L-alanyl-tRNA:undecaprenyl-diphospho-N-acetylmuramoyl-(N-acetylglucosamine)-L-alanyl-gamma-D-glutamyl-L-lysyl-(L-alanyl)-D-alanyl-D-alanine alanyltransferase (MNXR60920_i), EC 2.3.2.-
   Undecaprenyl-diphospho-N-acetylmuramoyl-(N-acetylglucosamine)-L-alanyl-gamma-D-glutamyl-L-lysyl-(L-alanyl-L-alanyl)-D-alanyl-D-alanine + tRNA(Ala) <-> Undecaprenyl-diphospho-N-acetylmuramoyl-(N-acetylglucosamine)-L-alanyl-gamma-D-glutamyl-L-lysyl-(L-alanyl)-D-alanyl-D-alanine + Ala-tRNA(Ala)  (intracellular)
   Genes: SPN034183_05650

17. L-alanyl-tRNA:undecaprenyl-diphospho-N-acetylmuramoyl-(N-acetylglucosamine)-L-alanyl-gamma-D-glutamyl-L-lysyl-D-alanyl-D-alanine N6-alanyltransferase (MNXR60919_i), EC 2.3.2.10
   undecaprenyldiphosphonato-N-acetyl-(N-acetylglucosaminyl)muramoyl-L-alanyl-gamma-D-glutamyl-L-lysyl-D-alanyl-D-alanine + Ala-tRNA(Ala) <-> Undecaprenyl-diphospho-N-acetylmuramoyl-(N-acetylglucosamine)-L-alanyl-gamma-D-glutamyl-L-lysyl-(L-alanyl)-D-alanyl-D-alanine + tRNA(Ala)  (intracellular)
   Genes: SPN034183_05640

Genes: SPN034183_14640, SPN034183_13930, SPN034183_13320, SPN034183_06320, SPN034183_09540, SPN034183_14650, SPN034183_09920, SPN034183_17290, SPN034183_12210, SPN034183_04450, SPN034183_06330, SPN034183_03530, SPN034183_13400, SPN034183_05650, SPN034183_05640